Exchange and demand reactions in an organism or community that the file does not name
Subsystem of MGYG000318321.gff (ParkinsonLab/ChickenGIT_modeling), a genome-scale metabolic model of an organism or community that the file does not name. It holds 87 reactions.

Boundary reactions, extracellular space, both ways: Phosphate; Mn2+; Zn2+; Co2+; Ni2+; Thiamin; fe3; H+; Na+; Ca2+; Cu2+; Fe2+; K+; Mg; H2O; NH3; H2S; Cl-; Sulfate; LACT; L-Tryptophan; L-Serine; L-Methionine; L-Phenylalanine; L-Proline; L-Tyrosine; PAN; Riboflavin.

Boundary reactions, extracellular space, leaves the system: Guanosine; L-Alanine; L-Glutamine; L-Asparagine; Cd2+; Glycine; Puromycin; Hg2+; Pb; Maltotridecaose-e0; Maltose; D-Glucose; Maltooctaose-e0; Maltohexaose-e0; Maltoundecaose-e0; Cellulose-e0; CO2; O2; 5-Methylthio-D-ribose; Acetate; Propionate; Urea; (R)-1,2-Propanediol; 1,2-Propanediol; Acetaldehyde; HCN; DMSO; Methyl sulfide; Ethanol; Formaldehyde; D-Glyceraldehyde; H2O2; H2; indol; Molybdate; Nitrous oxide; NO; Propanal; (CH3)3NO; MTTL; Methane; CO; Methanol; N2; hn; n-Butanol; Acetone; 1,3-Propanediol; Deoxyguanosine; CELB; L-Inositol; TRHL; L-Cysteine; Inosine; Xanthosine; Amylotriose; Maltodextrin.

Boundary reactions, cytosol, leaves the system: p-Cresol; Biomass.